Glycerophospholipid metabolism in Escherichia coli 9 1649 (part 2 of 2)
Subsystem of AGORA2 Escherichia coli 9 1649, a genome-scale metabolic model of Escherichia coli 9 1649, version 2.01. It holds 209 reactions and 81 genes.

105. isotetradecanoyl-glycerol-3-phosphate O-acyltransferase (G3PATI14), EC 2.3.1.15
   Glycerol 3-phosphate + H+ + fa1coa,Iso-C14:0 CoA Isotetradecanoyl-CoA → 1-isotetradecanoyl-sn-glycerol 3-phosphate (12-methyl-tridecanoyl, iso-C14) + CoA  (cytosol)
   Genes: (EC91649_RS03705 or WP_001272796.1) or (EC91649_RS23690 and EC91649_RS11120)

106. isotetradecanoyl-1-acylglycerol-3-phosphate O-acyltransferase (ACOAAGPATI14), EC 2.3.1.51
   1-isotetradecanoyl-sn-glycerol 3-phosphate (12-methyl-tridecanoyl, iso-C14) + fa1coa,Iso-C14:0 CoA Isotetradecanoyl-CoA → CoA + H+ + 1,2-diisotetradecanoyl-sn-glycerol 3-phosphate (12-methyl-tridecanoyl, iso-C14)  (cytosol)
   Genes: WP_000965712.1 or EC91649_RS23435

107. isotetradecanoyl-phosphatidate cytidylyltransferase (DASYNI14), EC 2.7.7.41
   CTP + H+ + 1,2-diisotetradecanoyl-sn-glycerol 3-phosphate (12-methyl-tridecanoyl, iso-C14) → CDP-1,2-diisotetradecanoylglycerol (12-methyl-tridecanoyl, iso-C14) + Diphosphate  (cytosol)
   Genes: EC91649_RS09665 or WP_000922441.1

108. isotetradecanoyl-CDPdiacylglycerolsn-glycerol-3-phosphate 3-phosphatidyltransferase (PGSAI14), EC 2.7.8.5
   CDP-1,2-diisotetradecanoylglycerol (12-methyl-tridecanoyl, iso-C14) + Glycerol 3-phosphate → CMP + H+ + Phosphatidylglycerophosphate (12-methyltridecanoyl, iso-C14)  (cytosol)
   Genes: WP_001160187.1 or EC91649_RS16505

109. isotetradecanoyl-Phosphatidylglycerophosphate phosphohydrolase (PGPPI14), EC 3.1.3.27
   H2O + Phosphatidylglycerophosphate (12-methyltridecanoyl, iso-C14) → Phosphatidylglycerol (12-methyltridecanoyl, iso-C14) + phosphate  (cytosol)
   Genes: (WP_000154049.1 or EC91649_RS11390) or (EC91649_RS10325 or WP_001256550.1)

110. isotetradecanoyl-CDPdiacylglycerol-serine O-phosphatidyltransferase (PSSAI14), EC 2.7.8.8
   CDP-1,2-diisotetradecanoylglycerol (12-methyl-tridecanoyl, iso-C14) + L-serine → CMP + H+ + Phosphatidylserine (12-methyl-tridecanoyl, iso-C14)  (cytosol)
   Genes: EC91649_RS20240

111. isotetradecanoyl-phosphatidylserine decarboxylase (PSDI14), EC 4.1.1.65
   H+ + Phosphatidylserine (12-methyl-tridecanoyl, iso-C14) → CO2 + Phosphatidylethanolamine (12-methyl-tridecanoyl, iso-C14)  (cytosol)
   Genes: WP_000934942.1 or EC91649_RS06450

112. isopentadecanoyl-glycerol-3-phosphate O-acyltransferase (G3PATI15), EC 2.3.1.15
   Glycerol 3-phosphate + H+ + fa3coa,Iso-C15:0 CoA Isopentadecanoyl-CoA → 1-isopentadecanoyl-sn-glycerol 3-phosphate (13-methyl-tetradecanoyl, iso-C15) + CoA  (cytosol)
   Genes: (EC91649_RS03705 or WP_001272796.1) or (EC91649_RS23690 and EC91649_RS11120)

113. isopentadecanoyl-1-acylglycerol-3-phosphate O-acyltransferase (ACOAAGPATI15), EC 2.3.1.51
   1-isopentadecanoyl-sn-glycerol 3-phosphate (13-methyl-tetradecanoyl, iso-C15) + fa3coa,Iso-C15:0 CoA Isopentadecanoyl-CoA → CoA + H+ + 1,2-diisopentadecanoyl-sn-glycerol 3-phosphate (13-methyl-tetradecanoyl, iso-C15)  (cytosol)
   Genes: EC91649_RS23435 or WP_000965712.1

114. isopentadecanoyl-phosphatidate cytidylyltransferase (DASYNI15), EC 2.7.7.41
   CTP + H+ + 1,2-diisopentadecanoyl-sn-glycerol 3-phosphate (13-methyl-tetradecanoyl, iso-C15) → CDP-1,2-diisopentadecanoylglycerol (13-methyl-tetradecanoyl, iso-C15) + Diphosphate  (cytosol)
   Genes: EC91649_RS09665 or WP_000922441.1

115. isopentadecanoyl-CDPdiacylglycerolsn-glycerol-3-phosphate 3-phosphatidyltransferase (PGSAI15), EC 2.7.8.5
   CDP-1,2-diisopentadecanoylglycerol (13-methyl-tetradecanoyl, iso-C15) + Glycerol 3-phosphate → CMP + H+ + Phosphatidylglycerophosphate (13-methyltetradecanoyl, iso-C15)  (cytosol)
   Genes: WP_001160187.1 or EC91649_RS16505

116. isopentadecanoyl-Phosphatidylglycerophosphate phosphohydrolase (PGPPI15), EC 3.1.3.27
   H2O + Phosphatidylglycerophosphate (13-methyltetradecanoyl, iso-C15) → Phosphatidylglycerol (13-methyltetradecanoyl, iso-C15) + phosphate  (cytosol)
   Genes: (WP_000154049.1 or EC91649_RS11390) or (EC91649_RS10325 or WP_001256550.1)

117. isopentadecanoyl-CDPdiacylglycerol-serine O-phosphatidyltransferase (PSSAI15), EC 2.7.8.8
   CDP-1,2-diisopentadecanoylglycerol (13-methyl-tetradecanoyl, iso-C15) + L-serine → CMP + H+ + Phosphatidylserine (13-methyl-tetradecanoyl, iso-C15)  (cytosol)
   Genes: EC91649_RS20240

118. isopentadecanoyl-phosphatidylserine decarboxylase (PSDI15), EC 4.1.1.65
   H+ + Phosphatidylserine (13-methyl-tetradecanoyl, iso-C15) → CO2 + Phosphatidylethanolamine (13-methyl-tetradecanoyl, iso-C15)  (cytosol)
   Genes: WP_000934942.1 or EC91649_RS06450

119. isohexadecanoyl-glycerol-3-phosphate O-acyltransferase (G3PATI16), EC 2.3.1.15
   Glycerol 3-phosphate + H+ + fa6coa,Iso-C16:0 CoA Isohexadecanoyl-CoA → 1-isohexadecanoyl-sn-glycerol 3-phosphate (14-methyl-pentadecanoyl, iso-C16) + CoA  (cytosol)
   Genes: (EC91649_RS03705 or WP_001272796.1) or (EC91649_RS23690 and EC91649_RS11120)

120. isohexadecanoyl-1-acylglycerol-3-phosphate O-acyltransferase (ACOAAGPATI16), EC 2.3.1.51
   1-isohexadecanoyl-sn-glycerol 3-phosphate (14-methyl-pentadecanoyl, iso-C16) + fa6coa,Iso-C16:0 CoA Isohexadecanoyl-CoA → CoA + H+ + 1,2-diisohexadecanoyl-sn-glycerol 3-phosphate (14-methyl-pentadecanoyl, iso-C16)  (cytosol)
   Genes: WP_000965712.1 or EC91649_RS23435

121. isohexadecanoyl-phosphatidate cytidylyltransferase (DASYNI16), EC 2.7.7.41
   CTP + H+ + 1,2-diisohexadecanoyl-sn-glycerol 3-phosphate (14-methyl-pentadecanoyl, iso-C16) → CDP-1,2-diisohexadecanoylglycerol (14-methyl-pentadecanoyl, iso-C16) + Diphosphate  (cytosol)
   Genes: EC91649_RS09665 or WP_000922441.1

122. isohexadecanoyl-CDPdiacylglycerolsn-glycerol-3-phosphate 3-phosphatidyltransferase (PGSAI16), EC 2.7.8.5
   CDP-1,2-diisohexadecanoylglycerol (14-methyl-pentadecanoyl, iso-C16) + Glycerol 3-phosphate → CMP + H+ + Phosphatidylglycerophosphate (14-methylpentadecanoyl, iso-C16)  (cytosol)
   Genes: EC91649_RS16505 or WP_001160187.1

123. isohexadecanoyl-Phosphatidylglycerophosphate phosphohydrolase (PGPPI16), EC 3.1.3.27
   H2O + Phosphatidylglycerophosphate (14-methylpentadecanoyl, iso-C16) → Phosphatidylglycerol (14-methylpentadecanoyl, iso-C16) + phosphate  (cytosol)
   Genes: (WP_000154049.1 or EC91649_RS11390) or (EC91649_RS10325 or WP_001256550.1)

124. isohexadecanoyl-CDPdiacylglycerol-serine O-phosphatidyltransferase (PSSAI16), EC 2.7.8.8
   CDP-1,2-diisohexadecanoylglycerol (14-methyl-pentadecanoyl, iso-C16) + L-serine → CMP + H+ + Phosphatidylserine (14-methyl-pentadecanoyl, iso-C16)  (cytosol)
   Genes: EC91649_RS20240

125. isohexadecanoyl-phosphatidylserine decarboxylase (PSDI16), EC 4.1.1.65
   H+ + Phosphatidylserine (14-methyl-pentadecanoyl, iso-C16) → CO2 + Phosphatidylethanolamine (14-methyl-pentadecanoyl, iso-C16)  (cytosol)
   Genes: EC91649_RS06450 or WP_000934942.1

126. isoheptadecanoyl-glycerol-3-phosphate O-acyltransferase (G3PATI17), EC 2.3.1.15
   Glycerol 3-phosphate + fa11coa, Iso-C17:0 CoA Isoheptadecanoyl-CoA → 1-isoheptadecanoyl-sn-glycerol 3-phosphate (15-methyl-hexadecanoyl, iso-C17) + CoA  (cytosol)
   Genes: (WP_001272796.1 or EC91649_RS03705) or (EC91649_RS11120 and EC91649_RS23690)

127. isoheptadecanoyl-1-acylglycerol-3-phosphate O-acyltransferase (ACOAAGPATI17), EC 2.3.1.51
   1-isoheptadecanoyl-sn-glycerol 3-phosphate (15-methyl-hexadecanoyl, iso-C17) + fa11coa, Iso-C17:0 CoA Isoheptadecanoyl-CoA → CoA + 1,2-diisoheptadecanoyl-sn-glycerol 3-phosphate (15-methyl-hexadecanoyl, iso-C17)  (cytosol)
   Genes: EC91649_RS23435 or WP_000965712.1

128. isoheptadecanoyl-phosphatidate cytidylyltransferase (DASYNI17), EC 2.7.7.41
   CTP + H+ + 1,2-diisoheptadecanoyl-sn-glycerol 3-phosphate (15-methyl-hexadecanoyl, iso-C17) → CDP-1,2-diisoheptadecanoylglycerol (15-methyl-hexadecanoyl, iso-C17) + Diphosphate  (cytosol)
   Genes: EC91649_RS09665 or WP_000922441.1

129. isoheptadecanoyl-CDPdiacylglycerolsn-glycerol-3-phosphate 3-phosphatidyltransferase (PGSAI17), EC 2.7.8.5
   CDP-1,2-diisoheptadecanoylglycerol (15-methyl-hexadecanoyl, iso-C17) + Glycerol 3-phosphate → CMP + H+ + Phosphatidylglycerophosphate (15-methyl-hexadecanoyl, iso-C17)  (cytosol)
   Genes: WP_001160187.1 or EC91649_RS16505

130. isoheptadecanoyl-Phosphatidylglycerophosphate phosphohydrolase (PGPPI17), EC 3.1.3.27
   H2O + Phosphatidylglycerophosphate (15-methyl-hexadecanoyl, iso-C17) → Phosphatidylglycerol (15-methyl-hexadecanoyl, iso-C17) + phosphate  (cytosol)
   Genes: (WP_000154049.1 or EC91649_RS11390) or (EC91649_RS10325 or WP_001256550.1)

131. isoheptadecanoyl-CDPdiacylglycerol-serine O-phosphatidyltransferase (PSSAI17), EC 2.7.8.8
   CDP-1,2-diisoheptadecanoylglycerol (15-methyl-hexadecanoyl, iso-C17) + L-serine → CMP + H+ + Phosphatidylserine (15-methyl-hexadecanoyl, iso-C17)  (cytosol)
   Genes: EC91649_RS20240

132. isoheptadecanoyl-phosphatidylserine decarboxylase (PSDI17), EC 4.1.1.65
   H+ + Phosphatidylserine (15-methyl-hexadecanoyl, iso-C17) → CO2 + Phosphatidylethanolamine (15-methyl-hexadecanoyl, iso-C17)  (cytosol)
   Genes: WP_000934942.1 or EC91649_RS06450

133. glycerol-3-phosphate cytidylyltransferase (G3PCT), EC 2.7.7.39
   CTP + Glycerol 3-phosphate + H+ → CDPglycerol + Diphosphate  (cytosol)
   Genes: EC91649_RS22350 or WP_000859538.1

134. Glycerol-3-Phosphate Dehydrogenase (NAD) (G3PD1), EC 1.1.1.94
   Glycerol 3-phosphate + NAD+ ⇌ Dihydroxyacetone phosphate + H+ + NADH  (cytosol)
   Genes: EC91649_RS02540 or EC91649_RS02540

135. Alkaline Phosphatase (ALKP), EC 3.1.3.1
   Dihydroxyacetone phosphate + H2O → glycerone + phosphate  (cytosol)
   Genes: (EC91649_RS11210 or WP_001295821.1) or WP_000114251.1

136. Acyl-CoA:glycerone-phosphate O-acyltransferase (GPOAT)
   Acyl coenzyme A + Dihydroxyacetone phosphate ⇌ 1-acylglycerone 3-phosphate(2-) + CoA + H+  (cytosol)
   Genes: WP_001122785.1 or EC91649_RS03510

137. glycerol-3-phosphate dehydrogenase (NADP) (G3PD2), EC 1.1.1.94
   Glycerol 3-phosphate + NADP+ → Dihydroxyacetone phosphate + H+ + NADPH  (cytosol)
   Genes: EC91649_RS02540 or EC91649_RS02540

138. glycerol-3-phosphate dehydrogenase (ubiquinone-8) (G3PD5), EC 1.1.99.5
   Glycerol 3-phosphate + Ubiquinone-8 → Dihydroxyacetone phosphate + Ubiquinol-8  (cytosol)
   Genes: WP_000448157.1

139. glycerol-3-phosphate dehydrogenase (menaquinone-8) (G3PD6), EC 1.1.99.5
   Glycerol 3-phosphate + Menaquinone 8 → Dihydroxyacetone phosphate + Menaquinol 8  (cytosol)
   Genes: EC91649_RS01520 or (EC91649_RS18690 and (WP_001209935.1 or EC91649_RS18695))

140. glycerol-3-phosphate dehydrogenase (demethylmenaquinone-8) (G3PD7), EC 1.1.99.5
   2-Demethylmenaquinone 8 + Glycerol 3-phosphate → 2-Demethylmenaquinol 8 + Dihydroxyacetone phosphate  (cytosol)
   Genes: EC91649_RS01520 or ((WP_001209935.1 or EC91649_RS18695) and EC91649_RS18690)

141. glycerol 3 phosphate dehydrogenase FAD irreversible (G3PD8i)
   FAD + Glycerol 3-phosphate → Dihydroxyacetone phosphate + FADH2  (cytosol)
   Genes: (EC91649_RS18695 or WP_001209935.1) or EC91649_RS01520 or EC91649_RS18690 or WP_000448157.1

142. Phosphatidylserine syntase (n-C14:0) (PSSA140), EC 2.7.8.8
   CDP-1,2-ditetradecanoylglycerol + L-serine → CMP + H+ + phosphatidylserine (ditetradecanoyl, n-C14:0)  (cytosol)
   Genes: EC91649_RS20240

143. Phosphatidylserine decarboxylase (n-C14:0) (PSD140), EC 4.1.1.65
   H+ + phosphatidylserine (ditetradecanoyl, n-C14:0) → CO2 + phosphatidylethanolamine (ditetradecanoyl, n-C14:0)  (cytosol)
   Genes: EC91649_RS06450 or WP_000934942.1

144. N-Acyl-L-amino-acid amidohydrolase (ALAAH)
   N-Acyl-L-amino acid + H2O ⇌ R total + H+ + L-2-Amino acid  (cytosol)
   Genes: WP_001277801.1

145. 2-Lysophosphatidylcholine acylhydrolase (LPCAH)
   2 H2O + Phosphatidylcholine ⇌ R total 2 position + R total + sn-Glycero-3-phosphocholine + 2 H+  (cytosol)
   Genes: WP_000991424.1

146. L-2-Lysophosphatidylethanolamine aldehydohydrolase (LPEAAH)
   2-Acyl-sn-glycero-3-phosphoethanolamine + H2O ⇌ R total + sn-Glycero-3-phosphoethanolamine  (cytosol)
   Genes: WP_000991424.1

147. Glycerophosphodiester phosphodiesterase (Glycerophosphoethanolamine) (GPDDA2), EC 3.1.4.46
   sn-Glycero-3-phosphoethanolamine + H2O → Ethanolamine + Glycerol 3-phosphate + H+  (cytosol)
   Genes: (EC91649_RS01670 or WP_000073620.1 or WP_000779093.1) or EC91649_RS18680

148. Glycerophosphodiester Phosphodiesterase (Glycerophosphocholine) (GPDDA1), EC 3.1.4.2, 3.1.4.46
   sn-Glycero-3-phosphocholine + H2O → Choline + Glycerol 3-phosphate + H+  (cytosol)
   Genes: (WP_000073620.1 or EC91649_RS01670 or WP_000779093.1) or EC91649_RS18680

149. Choline dehydrogenase (NADP) (CHOLDH)
   Choline + NADP+ ⇌ betaine aldehyde + H+ + NADPH  (cytosol)
   Genes: WP_000234751.1 or EC91649_RS06995 or EC91649_RS22850 or WP_001288714.1 or EC91649_RS14395 or EC91649_RS02770 or EC91649_RS13860 or WP_000737378.1 or WP_001058819.1 or EC91649_RS02450 or EC91649_RS12525

150. 6-carboxyhexanoate-CoA ligase (CHCOAL), EC 6.2.1.14
   ATP + CoA + Pimelate → AMP + Pimeloyl-CoA + Diphosphate  (cytosol)

151. diacylglycerol kinase (n-C12:0) (DAGK120), EC 2.7.1.107
   1,2-Diacyl-sn-glycerol (didodecanoyl, n-C12:0) + ATP → ADP + H+ + 1,2-didodecanoyl-sn-glycerol 3-phosphate  (cytosol)
   Genes: EC91649_RS03710 or WP_000002907.1

152. diacylglycerol kinase (n-C14:0) (DAGK140), EC 2.7.1.107
   1,2-Diacyl-sn-glycerol (ditetradecanoyl, n-C14:0) + ATP → ADP + H+ + 1,2-ditetradecanoyl-sn-glycerol 3-phosphate  (cytosol)
   Genes: WP_000002907.1 or EC91649_RS03710

153. diacylglycerol kinase (n-C14:1) (DAGK141), EC 2.7.1.107
   1,2-Diacyl-sn-glycerol (ditetradec-7-enoyl, n-C14:1) + ATP → ADP + H+ + 1,2-ditetradec-7-enoyl-sn-glycerol 3-phosphate  (cytosol)
   Genes: EC91649_RS03710 or WP_000002907.1

154. diacylglycerol kinase (n-C16:0) (DAGK160), EC 2.7.1.107
   1,2-Diacyl-sn-glycerol (dihexadecanoyl, n-C16:0) + ATP → ADP + H+ + 1,2-dihexadecanoyl-sn-glycerol 3-phosphate  (cytosol)
   Genes: WP_000002907.1 or EC91649_RS03710

155. diacylglycerol kinase (n-C16:1) (DAGK161), EC 2.7.1.107
   1,2-Diacyl-sn-glycerol (dihexadec-9-enoyl, n-C16:1) + ATP → ADP + H+ + 1,2-dihexadec-9-enoyl-sn-glycerol 3-phosphate  (cytosol)
   Genes: EC91649_RS03710 or WP_000002907.1

156. diacylglycerol kinase (n-C18:0) (DAGK180), EC 2.7.1.107
   1,2-Diacyl-sn-glycerol (dioctadecanoyl, n-C18:0) + ATP → ADP + H+ + 1,2-dioctadecanoyl-sn-glycerol 3-phosphate  (cytosol)
   Genes: EC91649_RS03710 or WP_000002907.1

157. diacylglycerol kinase (n-C18:1) (DAGK181), EC 2.7.1.107
   1,2-Diacyl-sn-glycerol (dioctadec-11-enoyl, n-C18:1) + ATP → ADP + H+ + 1,2-dioctadec-11-enoyl-sn-glycerol 3-phosphate  (cytosol)
   Genes: EC91649_RS03710 or WP_000002907.1

158. Ethanolamine-Phosphate Cytidylyltransferase (EPCTX), EC 2.7.7.14
   (2-Aminoethyl)phosphonate + CTP + H+ → CMP-2-aminoethylphosphonate + Diphosphate  (cytosol)
   Genes: EC91649_RS12350

159. 2-Acyl-sn-glycero-3-phosphocholine acylhydrolase (GLYCPCHOLAH)
   2-Acyl-Sn-Glycero-3-Phosphocholine + H2O → R total + sn-Glycero-3-phosphocholine + H+  (cytosol)
   Genes: WP_000991424.1

160. Phosphatidylcholine:Sterol O-Acyltransferase (HMR_0634), EC 2.3.1.43
   cholesterol + Phosphatidylcholine → lysophosphatidylcholine + cholesterol ester  (cytosol)
   Genes: WP_000638121.1 or WP_000524990.1 or EC91649_RS04775

161. Lysophospholipase (LPASE)
   H2O + lysophosphatidylcholine → R total + sn-Glycero-3-phosphocholine + H+  (cytosol)
   Genes: WP_000991424.1

162. Lysolecithin 2,3-acylmutase (LPCHOL23AM)
   2-Acyl-Sn-Glycero-3-Phosphocholine ⇌ lysophosphatidylcholine  (cytosol)
   Genes: EC91649_RS24235 or WP_000071162.1

163. anteisoheptadecanoyl-Diacylglycerol kinase (IAHDGK), EC 2.7.1.107
   1,2-Dianteisoheptadecanoyl-sn-glycerol + ATP → ADP + H+ + 1,2-dianteisoheptadecanoyl-sn-glycerol 3-phosphate (14-methyl-hexadecanoyl, anteiso-C17)  (cytosol)
   Genes: WP_000002907.1 or EC91649_RS03710

164. anteisopentadecanoyl-Diacylglycerol kinase (IAPDGK), EC 2.7.1.107
   1,2-Dianteisopentadecanoyl-sn-glycerol + ATP → ADP + H+ + 1,2-dianteisopentadecanoyl-sn-glycerol 3-phosphate (12-methyl-tetradecanoyl, anteiso-C15)  (cytosol)
   Genes: WP_000002907.1 or EC91649_RS03710

165. isoheptadecanoyl-Diacylglycerol kinase (IHDGK), EC 2.7.1.107
   1,2-Diisoheptadecanoyl-sn-glycerol + ATP → ADP + H+ + 1,2-diisoheptadecanoyl-sn-glycerol 3-phosphate (15-methyl-hexadecanoyl, iso-C17)  (cytosol)
   Genes: WP_000002907.1 or EC91649_RS03710

166. isohexadecanoyl-Diacylglycerol kinase (IHXDGK), EC 2.7.1.107
   1,2-Diisohexadecanoyl-sn-glycerol + ATP → ADP + H+ + 1,2-diisohexadecanoyl-sn-glycerol 3-phosphate (14-methyl-pentadecanoyl, iso-C16)  (cytosol)
   Genes: EC91649_RS03710 or WP_000002907.1

167. isopentadecanoyl-Diacylglycerol kinase (IPDGK), EC 2.7.1.107
   1,2-Diisopentadecanoyl-sn-glycerol + ATP → ADP + H+ + 1,2-diisopentadecanoyl-sn-glycerol 3-phosphate (13-methyl-tetradecanoyl, iso-C15)  (cytosol)
   Genes: EC91649_RS03710 or WP_000002907.1

168. isotetradecanoyl-Diacylglycerol kinase (ITDGK), EC 2.7.1.107
   1,2-Diisotetradecanoyl-sn-glycerol + ATP → ADP + H+ + 1,2-diisotetradecanoyl-sn-glycerol 3-phosphate (12-methyl-tridecanoyl, iso-C14)  (cytosol)
   Genes: WP_000002907.1 or EC91649_RS03710

169. Lysophospholipase L1 (2-acylglycerophosphoethanolamine, n-C12:0) (LPLIPAL1E120), EC 3.1.1.5
   1-Acyl-sn-glycero-3-phosphoethanolamine (n-C12:0) + H2O → laurate + sn-Glycero-3-phosphoethanolamine + H+  (cytosol)
   Genes: WP_000487668.1 or EC91649_RS01055

170. Lysophospholipase L1 (2-acylglycerophosphoethanolamine, n-C14:0) (LPLIPAL1E140), EC 3.1.1.5
   1-Acyl-sn-glycero-3-phosphoethanolamine (n-C14:0) + H2O → sn-Glycero-3-phosphoethanolamine + H+ + tetradecanoate (n-C14:0)  (cytosol)
   Genes: WP_000487668.1 or EC91649_RS01055

171. Lysophospholipase L1 (2-acylglycerophosphoethanolamine, n-C14:1) (LPLIPAL1E141), EC 3.1.1.5
   1-Acyl-sn-glycero-3-phosphoethanolamine (n-C14:1) + H2O → sn-Glycero-3-phosphoethanolamine + H+ + tetradecenoate (n-C14:1)  (cytosol)
   Genes: EC91649_RS01055 or WP_000487668.1

172. Lysophospholipase L1 (2-acylglycerophosphoethanolamine, n-C16:0) (LPLIPAL1E160), EC 3.1.1.5
   1-Acyl-sn-glycero-3-phosphoethanolamine (n-C16:0) + H2O → sn-Glycero-3-phosphoethanolamine + H+ + Hexadecanoate (n-C16:0)  (cytosol)
   Genes: WP_000487668.1 or EC91649_RS01055

173. Lysophospholipase L1 (2-acylglycerophosphoethanolamine, n-C16:1) (LPLIPAL1E161), EC 3.1.1.5
   1-Acyl-sn-glycero-3-phosphoethanolamine (n-C16:1) + H2O → sn-Glycero-3-phosphoethanolamine + H+ + Hexadecenoate (n-C16:1)  (cytosol)
   Genes: EC91649_RS01055 or WP_000487668.1

174. Lysophospholipase L1 (2-acylglycerophosphoethanolamine, n-C18:0) (LPLIPAL1E180), EC 3.1.1.5
   1-Acyl-sn-glycero-3-phosphoethanolamine (n-C18:0) + H2O → sn-Glycero-3-phosphoethanolamine + H+ + octadecanoate (n-C18:0)  (cytosol)
   Genes: EC91649_RS01055 or WP_000487668.1

175. Lysophospholipase L1 (2-acylglycerophosphoethanolamine, n-C18:1) (LPLIPAL1E181), EC 3.1.1.5
   1-Acyl-sn-glycero-3-phosphoethanolamine (n-C18:1) + H2O → sn-Glycero-3-phosphoethanolamine + H+ + octadecenoate (n-C18:1)  (cytosol)
   Genes: EC91649_RS01055 or WP_000487668.1

176. Lysophospholipase L1 (2-acylglycerophosphoglycerol, n-C12:0) (LPLIPAL1G120), EC 3.1.1.5
   1-Acyl-sn-glycero-3-phosphoglycerol (n-C12:0) + H2O → laurate + Glycerophosphoglycerol + H+  (cytosol)
   Genes: EC91649_RS01055 or WP_000487668.1

177. Glycerophosphodiester phosphodiesterase (Glycerophosphoglycerol) (GPDDA4), EC 3.1.4.46
   Glycerophosphoglycerol + H2O → Glycerol 3-phosphate + Glycerol + H+  (cytosol)
   Genes: (WP_000779093.1 or EC91649_RS01670 or WP_000073620.1) or EC91649_RS18680

178. Lysophospholipase L1 (2-acylglycerophosphoglycerol, n-C14:0) (LPLIPAL1G140), EC 3.1.1.5
   1-Acyl-sn-glycero-3-phosphoglycerol (n-C14:0) + H2O → Glycerophosphoglycerol + H+ + tetradecanoate (n-C14:0)  (cytosol)
   Genes: WP_000487668.1 or EC91649_RS01055

179. Lysophospholipase L1 (2-acylglycerophosphoglycerol, n-C14:1) (LPLIPAL1G141), EC 3.1.1.5
   1-Acyl-sn-glycero-3-phosphoglycerol (n-C14:1) + H2O → Glycerophosphoglycerol + H+ + tetradecenoate (n-C14:1)  (cytosol)
   Genes: WP_000487668.1 or EC91649_RS01055

180. Lysophospholipase L1 (2-acylglycerophosphoglycerol, n-C16:0) (LPLIPAL1G160), EC 3.1.1.5
   1-Acyl-sn-glycero-3-phosphoglycerol (n-C16:0) + H2O → Glycerophosphoglycerol + H+ + Hexadecanoate (n-C16:0)  (cytosol)
   Genes: EC91649_RS01055 or WP_000487668.1

181. Lysophospholipase L1 (2-acylglycerophosphoglycerol, n-C16:1) (LPLIPAL1G161), EC 3.1.1.5
   1-Acyl-sn-glycero-3-phosphoglycerol (n-C16:1) + H2O → Glycerophosphoglycerol + H+ + Hexadecenoate (n-C16:1)  (cytosol)
   Genes: EC91649_RS01055 or WP_000487668.1

182. Lysophospholipase L1 (2-acylglycerophosphoglycerol, n-C18:0) (LPLIPAL1G180), EC 3.1.1.5
   1-Acyl-sn-glycero-3-phosphoglycerol (n-C18:0) + H2O → Glycerophosphoglycerol + H+ + octadecanoate (n-C18:0)  (cytosol)
   Genes: EC91649_RS01055 or WP_000487668.1

183. Lysophospholipase L1 (2-acylglycerophosphoglycerol, n-C18:1) (LPLIPAL1G181), EC 3.1.1.5
   1-Acyl-sn-glycero-3-phosphoglycerol (n-C18:1) + H2O → Glycerophosphoglycerol + H+ + octadecenoate (n-C18:1)  (cytosol)
   Genes: WP_000487668.1 or EC91649_RS01055

184. Lysophospholipase L2 (2-acylglycerophosphotidate, n-C12:0) (LPLIPAL2A120), EC 3.1.1.5
   2-dodecanoyl-sn-glycerol 3-phosphate + H2O → laurate + Glycerol 3-phosphate + 2 H+  (cytosol)
   Genes: WP_000487668.1 or EC91649_RS01055

185. Lysophospholipase L2 (2-acylglycerophosphotidate, n-C14:0) (LPLIPAL2A140), EC 3.1.1.5
   2-tetradecanoyl-sn-glycerol 3-phosphate + H2O → Glycerol 3-phosphate + 2 H+ + tetradecanoate (n-C14:0)  (cytosol)
   Genes: EC91649_RS01055 or WP_000487668.1

186. Lysophospholipase L2 (2-acylglycerophosphotidate, n-C14:1) (LPLIPAL2A141), EC 3.1.1.5
   2-tetradec-7-enoyl-sn-glycerol 3-phosphate + H2O → Glycerol 3-phosphate + 2 H+ + tetradecenoate (n-C14:1)  (cytosol)
   Genes: EC91649_RS01055 or WP_000487668.1

187. Lysophospholipase L2 (2-acylglycerophosphotidate, n-C16:0) (LPLIPAL2A160), EC 3.1.1.5
   2-hexadecanoyl-sn-glycerol 3-phosphate + H2O → Glycerol 3-phosphate + 2 H+ + Hexadecanoate (n-C16:0)  (cytosol)
   Genes: WP_000487668.1 or EC91649_RS01055

188. Lysophospholipase L2 (2-acylglycerophosphotidate, n-C16:1) (LPLIPAL2A161), EC 3.1.1.5
   2-hexadec-9-enoyl-sn-glycerol 3-phosphate + H2O → Glycerol 3-phosphate + 2 H+ + Hexadecenoate (n-C16:1)  (cytosol)
   Genes: WP_000487668.1 or EC91649_RS01055

189. Lysophospholipase L2 (2-acylglycerophosphotidate, n-C18:0) (LPLIPAL2A180), EC 3.1.1.5
   2-octadecanoyl-sn-glycerol 3-phosphate + H2O → Glycerol 3-phosphate + 2 H+ + octadecanoate (n-C18:0)  (cytosol)
   Genes: EC91649_RS01055 or WP_000487668.1

190. Lysophospholipase L2 (2-acylglycerophosphotidate, n-C18:1) (LPLIPAL2A181), EC 3.1.1.5
   2-octadec-11-enoyl-sn-glycerol 3-phosphate + H2O → Glycerol 3-phosphate + 2 H+ + octadecenoate (n-C18:1)  (cytosol)
   Genes: WP_000487668.1 or EC91649_RS01055

191. Lysophospholipase L2 (2-acylglycerophosphoethanolamine, n-C12:0) (LPLIPAL2E120), EC 3.1.1.5
   2-Acyl-sn-glycero-3-phosphoethanolamine (n-C12:0) + H2O → laurate + sn-Glycero-3-phosphoethanolamine + H+  (cytosol)
   Genes: EC91649_RS01055 or WP_000487668.1

192. Lysophospholipase L2 (2-acylglycerophosphoethanolamine, n-C14:0) (LPLIPAL2E140), EC 3.1.1.5
   2-Acyl-sn-glycero-3-phosphoethanolamine (n-C14:0) + H2O → sn-Glycero-3-phosphoethanolamine + H+ + tetradecanoate (n-C14:0)  (cytosol)
   Genes: WP_000487668.1 or EC91649_RS01055

193. Lysophospholipase L2 (2-acylglycerophosphoethanolamine, n-C14:1) (LPLIPAL2E141), EC 3.1.1.5
   2-Acyl-sn-glycero-3-phosphoethanolamine (n-C14:1) + H2O → sn-Glycero-3-phosphoethanolamine + H+ + tetradecenoate (n-C14:1)  (cytosol)
   Genes: WP_000487668.1 or EC91649_RS01055

194. Lysophospholipase L2 (2-acylglycerophosphoethanolamine, n-C16:0) (LPLIPAL2E160), EC 3.1.1.5
   2-Acyl-sn-glycero-3-phosphoethanolamine (n-C16:0) + H2O → sn-Glycero-3-phosphoethanolamine + H+ + Hexadecanoate (n-C16:0)  (cytosol)
   Genes: EC91649_RS01055 or WP_000487668.1

195. Lysophospholipase L2 (2-acylglycerophosphoethanolamine, n-C16:1) (LPLIPAL2E161), EC 3.1.1.5
   2-Acyl-sn-glycero-3-phosphoethanolamine (n-C16:1) + H2O → sn-Glycero-3-phosphoethanolamine + H+ + Hexadecenoate (n-C16:1)  (cytosol)
   Genes: EC91649_RS01055 or WP_000487668.1

196. Lysophospholipase L2 (2-acylglycerophosphoethanolamine, n-C18:0) (LPLIPAL2E180), EC 3.1.1.5
   2-Acyl-sn-glycero-3-phosphoethanolamine (n-C18:0) + H2O → sn-Glycero-3-phosphoethanolamine + H+ + octadecanoate (n-C18:0)  (cytosol)
   Genes: WP_000487668.1 or EC91649_RS01055

197. Lysophospholipase L2 (2-acylglycerophosphoethanolamine, n-C18:1) (LPLIPAL2E181), EC 3.1.1.5
   2-Acyl-sn-glycero-3-phosphoethanolamine (n-C18:1) + H2O → sn-Glycero-3-phosphoethanolamine + H+ + octadecenoate (n-C18:1)  (cytosol)
   Genes: EC91649_RS01055 or WP_000487668.1

198. Lysophospholipase L2 (2-acylglycerophosphoglycerol, n-C12:0) (LPLIPAL2G120), EC 3.1.1.5
   2-Acyl-sn-glycero-3-phosphoglycerol (n-C12:0) + H2O → laurate + Glycerophosphoglycerol + H+  (cytosol)
   Genes: EC91649_RS01055 or WP_000487668.1

199. Lysophospholipase L2 (2-acylglycerophosphoglycerol, n-C14:0) (LPLIPAL2G140), EC 3.1.1.5
   2-Acyl-sn-glycero-3-phosphoglycerol (n-C14:0) + H2O → Glycerophosphoglycerol + H+ + tetradecanoate (n-C14:0)  (cytosol)
   Genes: WP_000487668.1 or EC91649_RS01055

200. Lysophospholipase L2 (2-acylglycerophosphoglycerol, n-C14:1) (LPLIPAL2G141), EC 3.1.1.5
   2-Acyl-sn-glycero-3-phosphoglycerol (n-C14:1) + H2O → Glycerophosphoglycerol + H+ + tetradecenoate (n-C14:1)  (cytosol)
   Genes: WP_000487668.1 or EC91649_RS01055

201. Lysophospholipase L2 (2-acylglycerophosphoglycerol, n-C16:0) (LPLIPAL2G160), EC 3.1.1.5
   2-Acyl-sn-glycero-3-phosphoglycerol (n-C16:0) + H2O → Glycerophosphoglycerol + H+ + Hexadecanoate (n-C16:0)  (cytosol)
   Genes: WP_000487668.1 or EC91649_RS01055

202. Lysophospholipase L2 (2-acylglycerophosphoglycerol, n-C16:1) (LPLIPAL2G161), EC 3.1.1.5
   2-Acyl-sn-glycero-3-phosphoglycerol (n-C16:1) + H2O → Glycerophosphoglycerol + H+ + Hexadecenoate (n-C16:1)  (cytosol)
   Genes: WP_000487668.1 or EC91649_RS01055

203. Lysophospholipase L2 (2-acylglycerophosphoglycerol, n-C18:0) (LPLIPAL2G180), EC 3.1.1.5
   2-Acyl-sn-glycero-3-phosphoglycerol (n-C18:0) + H2O → Glycerophosphoglycerol + H+ + octadecanoate (n-C18:0)  (cytosol)
   Genes: EC91649_RS01055 or WP_000487668.1

204. Lysophospholipase L2 (2-acylglycerophosphoglycerol, n-C18:1) (LPLIPAL2G181), EC 3.1.1.5
   2-Acyl-sn-glycero-3-phosphoglycerol (n-C18:1) + H2O → Glycerophosphoglycerol + H+ + octadecenoate (n-C18:1)  (cytosol)
   Genes: EC91649_RS01055 or WP_000487668.1

205. Serine-phosphoethanolamine ethanolaminephosphohydrolase (SERPEAPH)
   H2O + Serine phosphoethanolamine ⇌ O-phosphonatoethanaminium(1-) + H+ + L-serine  (cytosol)
   Genes: EC91649_RS23535

206. Phosphoethanolamine Cytidyltransferase (PETHCT), EC 2.7.7.14
   CTP + O-phosphonatoethanaminium(1-) + H+ → CDP-ethanolamine(1-) + Diphosphate  (cytosol)
   Genes: EC91649_RS12350

207. Alkyl Acylglycerol Phosphoethanolamine Transferase (AGLPET)
   1-alkyl 2-acylglycerol + CDP-ethanolamine(1-) + H+ → 1-alkyl 2-acylglycerol 3-phosphoethanolamine + CMP + H2O  (cytosol)
   Genes: WP_000964131.1 or EC91649_RS08695

208. S-Adenosyl-L-Methionine:Ethanolamine-Phosphate N-Methyltransferase (r0480), EC 2.1.1.103
   S-Adenosyl-L-methionine + O-phosphonatoethanaminium(1-) ⇌ N-methylethanolaminium phosphate(1-) + S-Adenosyl-L-homocysteine + H+  (cytosol)
   Genes: WP_000139093.1

209. CTP:N-methylethanolamine-phosphate cytidylyltransferase (MEAPCT)
   N-methylethanolaminium phosphate(1-) + CTP + H+ ⇌ CDP-N-methylethanolamine + Diphosphate  (cytosol)
   Genes: WP_000246149.1 or EC91649_RS20925